KBase model GCF_000328625.1: beta-Alanine metabolism
Organism: Halobacteroides halobius DSM 5150
3 reactions and 3 genes.
The model file names no subsystems; reactions are grouped by the subsystem or pathway that their identifiers have in BiGG, VMH, KEGG or MetaCyc, so a group may be only a fragment of its pathway.

- NAD + CoA + 3-Oxopropanoate <=> NADH + CO2 + Acetyl-CoA in the cytosol. 3-Oxopropanoate:NAD+ oxidoreductase (decarboxylating, CoA-acetylating) (EC 1.2.1.18, 1.2.1.27), encoded by HALHA_RS12260. KEGG R00705.
- L-Aspartate + H+ => CO2 + beta-Alanine in the cytosol. L-aspartate 1-carboxy-lyase (beta-alanine-forming) (EC 4.1.1.11, 4.1.1.15), encoded by HALHA_RS00700. KEGG R00489.
- ATP + beta-Alanine + Pantoate => PPi + AMP + 2 H+ + PAN in the cytosol. (R)-Pantoate:beta-alanine ligase (AMP-forming) (EC 6.3.2.1), encoded by HALHA_RS00695. KEGG R02473.